Metabolic pathways - Devosia rhizoryzae (part 6 of 7)
KEGG pathway drh01100
Organism: Devosia rhizoryzae (Prokaryotes > Bacteria > Alphaproteobacteria > Devosia)
Derived from the reference map by orthology, which does not show that the pathway is active here.

[Further reactions]
* Methanesulfonic acid <=> Sulfite. Methanesulfonic acid + Reduced FMN + Oxygen <=> FMN + Sulfite + H2O + Formaldehyde (R10206, EC 1.14.14.34, 1.14.14.5). Catalysed by alkanesulfonate monooxygenase: ssuD (JI748_12010).
* S-Methyl-5-thio-D-ribulose 1-phosphate <=> S-Methyl-1-thio-D-xylulose 5-phosphate (R12718, EC 5.3.3.23). Catalysed by S-methyl-5-thioribulose 1-phosphate isomerase: JI748_12700.
* Cob(I)yrinate a,c diamide <=> Adenosyl cobyrinate a,c diamide. Cob(I)yrinate a,c diamide + ATP <=> Adenosyl cobyrinate a,c diamide + Triphosphate (R05220, EC 2.5.1.17). Catalysed by cob(I)alamin adenosyltransferase: JI748_16955; cob(I)alamin adenosyltransferase: cobO.
* 1-(5'-Phosphoribosyl)-5-amino-4-imidazolecarboxamide <=> 5-Amino-4-imidazolecarboxyamide. 1-(5'-Phosphoribosyl)-5-amino-4-imidazolecarboxamide + Diphosphate <=> 5-Amino-4-imidazolecarboxyamide + 5-Phospho-alpha-D-ribose 1-diphosphate (R04378, EC 2.4.2.7). Catalysed by adenine phosphoribosyltransferase: JI748_02310.
* Hypoxanthine <=> Adenine. Adenine + H2O <=> Hypoxanthine + Ammonia (R01244, EC 3.5.4.2). Catalysed by adenine deaminase: ade (JI748_02205), JI748_11145, JI748_11180.
* Hypoxanthine <=> Deoxyinosine. Deoxyinosine + Orthophosphate <=> Hypoxanthine + 2-Deoxy-D-ribose 1-phosphate (R02748, EC 2.4.2.1). Catalysed by purine-nucleoside phosphorylase: deoD.
* IMP <=> Hypoxanthine. IMP + Diphosphate <=> Hypoxanthine + 5-Phospho-alpha-D-ribose 1-diphosphate (R01132, EC 2.4.2.8). Catalysed by hypoxanthine phosphoribosyltransferase: hpt.
* Dimethylallyl diphosphate <=> tRNA containing 6-isopentenyladenosine. Dimethylallyl diphosphate + tRNA adenine <=> Diphosphate + tRNA containing 6-isopentenyladenosine (R01122, EC 2.5.1.75). Catalysed by tRNA dimethylallyltransferase: miaA (JI748_04155).
* alpha-D-Glucose <=> D-Fructose (R00878, EC 5.3.1.5). Catalysed by xylose isomerase: JI748_00115, xylA (JI748_14790).
* D-Fructose <=> D-Fructose 6-phosphate. ATP + D-Fructose <=> ADP + D-Fructose 6-phosphate (R00760, EC 2.7.1.4). Catalysed by fructokinase: JI748_00380.
* D-Fructose 1-phosphate <=> Glycerone phosphate. D-Fructose 1-phosphate <=> Glycerone phosphate + D-Glyceraldehyde (R02568, EC 4.1.2.13). Catalysed by fructose-bisphosphate aldolase, class I: JI748_01350.
* D-Mannose <=> D-Mannose 6-phosphate. Protein N(pi)-phospho-L-histidine + D-Mannose <=> Protein histidine + D-Mannose 6-phosphate (R02630, EC 2.7.1.191). Catalysed by mannose PTS system EIIA component: JI748_13435.
* alpha-D-Glucose <=> beta-D-Glucose (R01602, EC 5.1.3.3). Catalysed by aldose 1-epimerase: JI748_14805.
* CTP <=> CMP. CTP + H2O <=> CMP + Diphosphate (R00515, EC 3.6.1.9, 3.6.1.-). Catalysed by nucleoside triphosphate diphosphatase: mazG; nucleoside triphosphate pyrophosphatase: maf (JI748_11910), JI748_15450.
* CMP <=> Cytidine. CMP + H2O <=> Cytidine + Orthophosphate (R00511, EC 3.1.3.5). Catalysed by 5'/3'-nucleotidase: surE; 5'-nucleotidase / UDP-sugar diphosphatase: JI748_02050.
* Cytidine <=> Uridine. Cytidine + H2O <=> Uridine + Ammonia (R01878, EC 3.5.4.5). Catalysed by cytidine deaminase: JI748_12500.
* Uracil <=> Cytosine. Cytosine + H2O <=> Uracil + Ammonia (R00974, EC 3.5.4.1). Catalysed by cytosine/creatinine deaminase: JI748_11120.
* Uracil <=> Pseudouridine 5'-phosphate. Uracil + D-Ribose 5-phosphate <=> Pseudouridine 5'-phosphate + H2O (R01055, EC 4.2.1.70). Catalysed by pseudouridylate synthase: JI748_16615.
* CDP <=> CMP. ATP + CMP <=> ADP + CDP (R00512, EC 2.7.4.25). Catalysed by CMP/dCMP kinase: JI748_14445.
* dCTP <=> dUTP. dCTP + H2O <=> dUTP + Ammonia (R02325, EC 3.5.4.13). Catalysed by dCTP deaminase: JI748_12635.
* dUDP <=> dUMP. ATP + dUMP <=> ADP + dUDP (R02098, EC 2.7.4.9). Catalysed by dTMP kinase: JI748_06260.
* L-Lysine <=> (3S)-3,6-Diaminohexanoate (R00461, EC 5.4.3.2). Catalysed by lysine 2,3-aminomutase: JI748_01680.
* L-Serine <=> D-Serine (R00589, EC 5.1.1.10). Catalysed by amino-acid racemase: JI748_16180.
* L-Serine <=> Dehydroalanine. L-Serine <=> Dehydroalanine + H2O (R00590, EC 4.3.1.17). Catalysed by L-serine dehydratase: JI748_11365.
* L-Serine <=> 5,10-Methylenetetrahydromethanopterin. L-Serine + 5,6,7,8-Tetrahydromethanopterin <=> 5,10-Methylenetetrahydromethanopterin + Glycine + H2O (R09099, EC 2.1.2.1). Catalysed by glycine hydroxymethyltransferase: JI748_08065.
* Chitobiose <=> N-Acetyl-D-glucosamine. Chitobiose + H2O <=> 2 N-Acetyl-D-glucosamine (R00022, EC 3.2.1.52). Catalysed by beta-N-acetylhexosaminidase: JI748_04325, JI748_14515; hexosaminidase: JI748_13080.
* Uroporphyrinogen I <=> Coproporphyrinogen I. Uroporphyrinogen I <=> Coproporphyrinogen I + 4 CO2 (R04972, EC 4.1.1.37). Catalysed by uroporphyrinogen decarboxylase: JI748_15455.
* Heme <=> Heme O. Heme + H2O + trans,trans-Farnesyl diphosphate <=> Heme O + Diphosphate (R07411, EC 2.5.1.141). Catalysed by heme o synthase: JI748_10205.
* Heme O <=> Heme A. Heme O + H2O + 2 Acceptor <=> Heme A + 2 Reduced acceptor (R07412, EC 1.17.99.9). Catalysed by heme a synthase: JI748_07915.
* Hydroxyproline <=> L-1-Pyrroline-3-hydroxy-5-carboxylate. Hydroxyproline + NAD+ <=> L-1-Pyrroline-3-hydroxy-5-carboxylate + NADH + H+ (R03291, EC 1.5.1.2). Catalysed by pyrroline-5-carboxylate reductase: JI748_02410.
* Hydroxyproline <=> L-1-Pyrroline-3-hydroxy-5-carboxylate. Hydroxyproline + NADP+ <=> L-1-Pyrroline-3-hydroxy-5-carboxylate + NADPH + H+ (R03293, EC 1.5.1.2). Catalysed by pyrroline-5-carboxylate reductase: JI748_02410.
* alpha-D-Ribose 1-phosphate <=> D-Ribose 5-phosphate (R01057, EC 5.4.2.2, 5.4.2.7). Catalysed by phosphoglucomutase: JI748_03690; phosphopentomutase: JI748_12480.
* UMP <=> UTP. UTP + H2O <=> UMP + Diphosphate (R00662, EC 3.6.1.9, 3.6.1.-). Catalysed by nucleoside triphosphate diphosphatase: mazG; nucleoside triphosphate pyrophosphatase: maf, JI748_15450.
* UMP <=> Uridine. UMP + H2O <=> Uridine + Orthophosphate (R00963, EC 3.1.3.5). Catalysed by 5'/3'-nucleotidase: surE; 5'-nucleotidase / UDP-sugar diphosphatase: JI748_02050.
* UMP <=> Uracil. UMP + Diphosphate <=> Uracil + 5-Phospho-alpha-D-ribose 1-diphosphate (R00966, EC 2.4.2.9). Catalysed by uracil phosphoribosyltransferase: upp (JI748_12475).
* Thiamin diphosphate <=> Thiamin triphosphate. Thiamin diphosphate + ADP <=> Thiamin triphosphate + AMP (R11319, EC 2.7.4.3). Catalysed by adenylate kinase: JI748_05545.
* Inositol 1-phosphate <=> myo-Inositol. Inositol 1-phosphate + H2O <=> myo-Inositol + Orthophosphate (R01185, EC 3.1.3.25). Catalysed by myo-inositol-1(or 4)-monophosphatase: JI748_01335, JI748_09790, JI748_10260.
* Menaquinone <=> Menaquinol. Menaquinone + H+ + NADH <=> Menaquinol + NAD+ (R02964, EC 1.6.5.2). Catalysed by NAD(P)H dehydrogenase (quinone): JI748_05730, JI748_11015.
* 2-Polyprenyl-6-methoxyphenol <=> 2-Polyprenyl-6-methoxy-1,4-benzoquinone. 2-Polyprenyl-6-methoxyphenol + Oxygen <=> 2-Polyprenyl-6-methoxy-1,4-benzoquinone + H2O (R08773, EC 1.14.13.-). Catalysed by 2-octaprenyl-6-methoxyphenol hydroxylase: JI748_06710, JI748_14070.
* 2-Polyprenyl-6-methoxy-1,4-benzoquinone <=> 2-Polyprenyl-3-methyl-6-methoxy-1,4-benzoquinone. 2-Polyprenyl-6-methoxy-1,4-benzoquinone + S-Adenosyl-L-methionine <=> 2-Polyprenyl-3-methyl-6-methoxy-1,4-benzoquinone + S-Adenosyl-L-homocysteine (R08774). Catalysed by demethylmenaquinone methyltransferase / 2-methoxy-6-polyprenyl-1,4-benzoquinol methylase: ubiE.
* Links Ubiquinol and Ubiquinone. 2 Ubiquinol + Oxygen + 4 H+ <=> 2 Ubiquinone + 2 H2O + 4 H+ (R11325, EC 7.1.1.7). Catalysed by cytochrome bd ubiquinol oxidase subunit I: JI748_09355; cytochrome bd ubiquinol oxidase subunit II: cydB (JI748_09350).
* Carboxynorspermidine <=> Norspermidine. Carboxynorspermidine <=> Norspermidine + CO2 (R09082, EC 4.1.1.96). Catalysed by carboxynorspermidine decarboxylase: JI748_03915.
* meso-2,6-Diaminoheptanedioate <=> UDP-N-acetylmuramoyl-L-alanyl-gamma-D-glutamyl-meso-2,6-diaminopimelate. ATP + UDP-N-acetylmuramoyl-L-alanyl-D-glutamate + meso-2,6-Diaminoheptanedioate <=> ADP + Orthophosphate + UDP-N-acetylmuramoyl-L-alanyl-gamma-D-glutamyl-meso-2,6-diaminopimelate (R02788, EC 6.3.2.13). Catalysed by UDP-N-acetylmuramoyl-L-alanyl-D-glutamate--2,6-diaminopimelate ligase: JI748_03960.
* UDP-N-acetylmuramoyl-L-alanyl-gamma-D-glutamyl-meso-2,6-diaminopimelate <=> UDP-N-acetylmuramoyl-L-alanyl-D-glutamyl-6-carboxy-L-lysyl-D-alanyl-D-alanine. ATP + UDP-N-acetylmuramoyl-L-alanyl-gamma-D-glutamyl-meso-2,6-diaminopimelate + D-Alanyl-D-alanine <=> ADP + Orthophosphate + UDP-N-acetylmuramoyl-L-alanyl-D-glutamyl-6-carboxy-L-lysyl-D-alanyl-D-alanine (R04617, EC 6.3.2.10). Catalysed by UDP-N-acetylmuramoyl-tripeptide--D-alanyl-D-alanine ligase: murF (JI748_03965).
* UDP-N-acetylmuramoyl-L-alanyl-D-glutamyl-6-carboxy-L-lysyl-D-alanyl-D-alanine <=> Undecaprenyl-diphospho-N-acetylmuramoyl-L-alanyl-D-glutamyl-meso-2,6-diaminopimeloyl-D-alanyl-D-alanine. UDP-N-acetylmuramoyl-L-alanyl-D-glutamyl-6-carboxy-L-lysyl-D-alanyl-D-alanine + di-trans,poly-cis-Undecaprenyl phosphate <=> UMP + Undecaprenyl-diphospho-N-acetylmuramoyl-L-alanyl-D-glutamyl-meso-2,6-diaminopimeloyl-D-alanyl-D-alanine (R05630, EC 2.7.8.13). Catalysed by phospho-N-acetylmuramoyl-pentapeptide-transferase: JI748_03970.
* Undecaprenyl-diphospho-N-acetylmuramoyl-L-alanyl-D-glutamyl-meso-2,6-diaminopimeloyl-D-alanyl-D-alanine <=> Undecaprenyl-diphospho-N-acetylmuramoyl-(N-acetylglucosamine)-L-alanyl-D-glutamyl-meso-2,6-diaminopimeloyl-D-alanyl-D-alanine. Undecaprenyl-diphospho-N-acetylmuramoyl-L-alanyl-D-glutamyl-meso-2,6-diaminopimeloyl-D-alanyl-D-alanine + UDP-N-acetyl-alpha-D-glucosamine <=> Undecaprenyl-diphospho-N-acetylmuramoyl-(N-acetylglucosamine)-L-alanyl-D-glutamyl-meso-2,6-diaminopimeloyl-D-alanyl-D-alanine + UDP (R05032, EC 2.4.1.227). Catalysed by UDP-N-acetylglucosamine--N-acetylmuramyl-(pentapeptide) pyrophosphoryl-undecaprenol N-acetylglucosamine transferase: murG (JI748_03995).
* UDP-glucose <=> D-Glucose 1-phosphate. UDP-glucose + H2O <=> UMP + D-Glucose 1-phosphate (R00287, EC 3.6.1.9). Catalysed by nucleoside triphosphate diphosphatase: mazG.
* Sucrose <=> D-Glucose + D-Fructose. Sucrose + H2O <=> D-Fructose + D-Glucose (R00801, EC 3.2.1.20). Catalysed by alpha-glucosidase: JI748_10740.
* UDP-glucose <=> alpha,alpha'-Trehalose 6-phosphate. UDP-glucose + alpha-D-Glucose 6-phosphate <=> UDP + alpha,alpha'-Trehalose 6-phosphate (R02737, EC 2.4.1.15). Catalysed by trehalose 6-phosphate synthase: JI748_02100.
* alpha,alpha'-Trehalose 6-phosphate <=> alpha,alpha-Trehalose. alpha,alpha'-Trehalose 6-phosphate + H2O <=> alpha,alpha-Trehalose + Orthophosphate (R02778, EC 3.1.3.12). Catalysed by trehalose 6-phosphate phosphatase: otsB (JI748_02105).
* UDP-glucose <=> Cellulose. UDP-glucose + Cellulose <=> UDP + Cellulose (R02889, EC 2.4.1.12). Catalysed by cellulose synthase (UDP-forming): bcsA (JI748_12755).
* Cellobiose <=> D-Glucose. Cellobiose + H2O <=> 2 D-Glucose (R00306, EC 3.2.1.21). Catalysed by beta-glucosidase: JI748_10700.
* Cellodextrin <=> Cellobiose. Cellodextrin + (n-2) H2O <=> (n-2) D-Glucose + Cellobiose (R02887, EC 3.2.1.21). Catalysed by beta-glucosidase: JI748_10700.
* beta-D-Glucoside <=> D-Glucose. beta-D-Glucoside + H2O <=> D-Glucose + ROH (R03527, EC 3.2.1.21). Catalysed by beta-glucosidase: JI748_10700.
* D-Glucuronolactone <=> D-Glucarate. D-Glucuronolactone + NAD+ + 2 H2O <=> D-Glucarate + NADH + H+ (R02957, EC 1.2.1.3). Catalysed by aldehyde dehydrogenase (NAD+): JI748_11740, JI748_12490.
* 2,5-Dioxopentanoate <=> 2-Oxoglutarate. 2,5-Dioxopentanoate + NAD+ + H2O <=> 2-Oxoglutarate + NADH + H+ (R11768, EC 1.2.1.-). Catalysed by alpha-ketoglutaric semialdehyde dehydrogenase: JI748_02950.
* O-Succinyl-L-homoserine <=> L-Homocysteine. O-Succinyl-L-homoserine + Hydrogen sulfide <=> L-Homocysteine + Succinate (R01288, EC 2.5.1.-). Catalysed by O-succinylhomoserine sulfhydrylase: metZ (JI748_12630).
* Indole-3-acetaldehyde <=> Indole-3-acetate. Indole-3-acetaldehyde + NAD+ + H2O <=> Indole-3-acetate + NADH + H+ (R02678, EC 1.2.1.3). Catalysed by aldehyde dehydrogenase (NAD+): JI748_11740, JI748_12490.
* 4-Hydroxybenzoyl-CoA <=> 4-Hydroxybenzoate. 4-Hydroxybenzoyl-CoA + H2O <=> 4-Hydroxybenzoate + CoA (R01301, EC 3.1.2.23). Catalysed by 4-hydroxybenzoyl-CoA thioesterase: JI748_07070.
* 3-Oxoadipyl-CoA <=> 3-Oxoadipate. Succinyl-CoA + 3-Oxoadipate <=> Succinate + 3-Oxoadipyl-CoA (R02990, EC 2.8.3.6). Catalysed by 3-oxoadipate CoA-transferase, alpha subunit: JI748_03205, JI748_11715; 3-oxoadipate CoA-transferase, beta subunit: JI748_03210, JI748_11710.
* L-Formylkynurenine <=> Formylanthranilate. L-Formylkynurenine + H2O <=> Formylanthranilate + L-Alanine (R03936, EC 3.7.1.3). Catalysed by kynureninase: JI748_07175.
* Anthranilate <=> L-Kynurenine. L-Kynurenine + H2O <=> Anthranilate + L-Alanine (R00987, EC 3.7.1.3). Catalysed by kynureninase: JI748_07175.
* 3-Hydroxyanthranilate <=> Cinnavalininate. 2 3-Hydroxyanthranilate + 4 Oxygen <=> Cinnavalininate + 2 Superoxide + 2 Hydrogen peroxide + 2 H+ (R02670, EC 1.11.1.21). Catalysed by catalase-peroxidase: katG.
* Nicotinate D-ribonucleotide <=> Nicotinate. Nicotinate D-ribonucleotide + Diphosphate + ADP + Orthophosphate <=> Nicotinate + 5-Phospho-alpha-D-ribose 1-diphosphate + ATP + H2O + H+ (R01724, EC 6.3.4.21). Catalysed by nicotinate phosphoribosyltransferase: pncB (JI748_14480).
* Nicotinate <=> Nicotinamide. Nicotinamide + H2O <=> Nicotinate + Ammonia (R01268, EC 3.5.1.19). Catalysed by nicotinamidase/pyrazinamidase: pncA (JI748_15265).
* Nicotinate D-ribonucleotide <=> Deamino-NAD+. Deamino-NAD+ + H2O <=> AMP + Nicotinate D-ribonucleotide (R03004, EC 3.6.1.22, 3.6.1.9). Catalysed by NAD+ diphosphatase: nudC (JI748_03835); nucleoside triphosphate diphosphatase: mazG.
* Nicotinate D-ribonucleotide <=> Nicotinate D-ribonucleoside. Nicotinate D-ribonucleotide + H2O <=> Nicotinate D-ribonucleoside + Orthophosphate (R03346, EC 3.1.3.5). Catalysed by 5'/3'-nucleotidase: surE; 5'-nucleotidase / UDP-sugar diphosphatase: JI748_02050.
* Nicotinate D-ribonucleoside <=> Nicotinate. Nicotinate D-ribonucleoside + Orthophosphate <=> Nicotinate + alpha-D-Ribose 1-phosphate + H+ (R02295, EC 2.4.2.1). Catalysed by purine-nucleoside phosphorylase: deoD.
* NAD+ <=> NADP+. ATP + NAD+ <=> ADP + NADP+ (R00104, EC 2.7.1.23). Catalysed by NAD+ kinase: JI748_05135.
* NAD+ <=> NADP+. NADPH + NAD+ <=> NADP+ + NADH (R00112, EC 1.6.1.1). Catalysed by NAD(P) transhydrogenase: sthA (JI748_12270).
* NAD+ <=> NADP+. NADPH + NAD+ + H+ <=> NADP+ + NADH + H+ (R13176, EC 7.1.1.1). Catalysed by proton-translocating NAD(P)+ transhydrogenase subunit alpha: JI748_00780, JI748_00785; proton-translocating NAD(P)+ transhydrogenase subunit beta: JI748_00775.
* dGDP <=> dGTP. dGTP + Pyruvate <=> dGDP + Phosphoenolpyruvate (R01858, EC 2.7.1.40). Catalysed by pyruvate kinase: pyk.
* dGDP <=> dGMP. ATP + dGMP <=> ADP + dGDP (R02090, EC 2.7.4.8). Catalysed by guanylate kinase: gmk.
* dCDP <=> dCMP. ATP + dCMP <=> ADP + dCDP (R01665, EC 2.7.4.25). Catalysed by CMP/dCMP kinase: JI748_14445.
* L-Alanine <=> D-Alanine (R00401, EC 5.1.1.1). Catalysed by alanine racemase: alr (JI748_08440).
* 2,3-Dihydroxytoluene <=> 2-Hydroxy-6-keto-2,4-heptadienoate. 2,3-Dihydroxytoluene + Oxygen <=> 2-Hydroxy-6-keto-2,4-heptadienoate (R04089, EC 1.13.11.2). Catalysed by catechol 2,3-dioxygenase: JI748_13065.
* L-Arginine <=> D-Arginine (R00567, EC 5.1.1.10). Catalysed by amino-acid racemase: JI748_16180.
* Indole <=> L-Tryptophan. L-Serine + Indole <=> L-Tryptophan + H2O (R00674, EC 4.2.1.20). Catalysed by tryptophan synthase alpha chain: JI748_14410; tryptophan synthase beta chain: trpB.
* 3-Dehydroshikimate <=> Shikimate. Shikimate + NAD+ <=> 3-Dehydroshikimate + NADH + H+ (R06847, EC 1.1.1.24). Catalysed by quinate/shikimate dehydrogenase (NAD+): JI748_03145.
* Pyridoxal phosphate <=> Pyridoxamine phosphate. Pyridoxamine phosphate + H2O + Oxygen <=> Pyridoxal phosphate + Ammonia + Hydrogen peroxide (R00277, EC 1.4.3.5). Catalysed by pyridoxamine 5'-phosphate oxidase: pdxH.
* D-Gluconic acid <=> D-Glucono-1,5-lactone. D-Glucono-1,5-lactone + H2O <=> D-Gluconic acid (R01519, EC 3.1.1.17). Catalysed by gluconolactonase: JI748_16550.
* D-Glucono-1,5-lactone <=> D-Glucose. D-Glucose + Ubiquinone <=> D-Glucono-1,5-lactone + Ubiquinol (R06620, EC 1.1.5.2). Catalysed by quinoprotein glucose dehydrogenase: JI748_12180.
* D-Gluconic acid <=> 6-Phospho-D-gluconate. ATP + D-Gluconic acid <=> ADP + 6-Phospho-D-gluconate (R01737, EC 2.7.1.12). Catalysed by gluconokinase: JI748_04915.
* 2-Dehydro-3-deoxy-D-gluconate <=> (4S)-4,6-Dihydroxy-2,5-dioxohexanoate. 2-Dehydro-3-deoxy-D-gluconate + NAD+ <=> (4S)-4,6-Dihydroxy-2,5-dioxohexanoate + NADH + H+ (R01542, EC 1.1.1.127). Catalysed by 2-dehydro-3-deoxy-D-gluconate 5-dehydrogenase: kduD (JI748_01830).
* O-Phospho-L-serine <=> L-Cysteine. O-Phospho-L-serine + Hydrogen sulfide <=> L-Cysteine + Orthophosphate (R07274, EC 2.5.1.47). Catalysed by cysteine synthase: JI748_07590, JI748_11880.
* Thymine <=> Thymidine. Thymidine + Orthophosphate <=> Thymine + 2-Deoxy-D-ribose 1-phosphate (R01570, EC 2.4.2.4). Catalysed by thymidine phosphorylase: deoA (JI748_12485).
* Thymidine <=> dTMP. ATP + Thymidine <=> ADP + dTMP (R01567, EC 2.7.1.21). Catalysed by thymidine kinase: JI748_02625.
* dTTP <=> dTMP. dTTP + H2O <=> dTMP + Diphosphate (R11323, EC 3.6.1.9, 3.6.1.-). Catalysed by nucleoside triphosphate diphosphatase: mazG; nucleoside triphosphate pyrophosphatase: maf, JI748_15450.
* Thymidine <=> dTMP. dTMP + H2O <=> Thymidine + Orthophosphate (R01569, EC 3.1.3.5, 3.1.3.89). Catalysed by 5'/3'-nucleotidase: surE; 5'-nucleotidase: JI748_09920; 5'-nucleotidase / UDP-sugar diphosphatase: JI748_02050.
* 3-Hydroxypimeloyl-CoA <=> 3-Oxopimeloyl-CoA. 3-Hydroxypimeloyl-CoA + NAD+ <=> 3-Oxopimeloyl-CoA + NADH + H+ (R05305, EC 1.1.1.35). Catalysed by 3-hydroxyacyl-CoA dehydrogenase / enoyl-CoA hydratase / 3-hydroxybutyryl-CoA epimerase: JI748_00595.
* Biotin <=> Biotinyl-5'-AMP. ATP + Biotin <=> Diphosphate + Biotinyl-5'-AMP (R01074, EC 6.3.4.15). Catalysed by BirA family transcriptional regulator, biotin operon repressor / biotin---[acetyl-CoA-carboxylase] ligase: JI748_06850.
* Biotinyl-5'-AMP <=> Holo-[carboxylase]. Biotinyl-5'-AMP + Apo-[carboxylase] <=> AMP + Holo-[carboxylase] (R05145, EC 6.3.4.15). Catalysed by BirA family transcriptional regulator, biotin operon repressor / biotin---[acetyl-CoA-carboxylase] ligase: JI748_06850.
* (S)-Ureidoglycine <=> (S)-Ureidoglycolate. (S)-Ureidoglycine + H2O <=> (S)-Ureidoglycolate + Ammonia (R05554, EC 3.5.3.26). Catalysed by (S)-ureidoglycine aminohydrolase: JI748_02125.
* (S)-Ureidoglycolate <=> Urea. (S)-Ureidoglycolate <=> Glyoxylate + Urea (R00776, EC 4.3.2.3). Catalysed by ureidoglycolate lyase: JI748_02120.
* Urea-1-carboxylate <=> CO2. Urea-1-carboxylate + H2O <=> 2 CO2 + 2 Ammonia (R00005, EC 3.5.1.54). Catalysed by allophanate hydrolase: JI748_06665.
* Urea <=> HCO3-. Urea + 2 H2O <=> HCO3- + 2 Ammonia (R13420, EC 3.5.1.5). Catalysed by urease subunit alpha: ureC (JI748_03735); urease subunit beta: JI748_03755; urease subunit gamma: JI748_03765.
* HCO3- <=> CO2. HCO3- + H+ <=> CO2 + H2O (R10092, EC 4.2.1.1). Catalysed by carbonic anhydrase: JI748_16060; carbonic anhydrase: JI748_13475.
* Maltose <=> D-Glucose. Maltose + H2O <=> 2 D-Glucose (R00028, EC 3.2.1.20). Catalysed by alpha-glucosidase: JI748_10740.
* S-Adenosyl-L-homocysteine <=> S-Inosyl-L-homocysteine. S-Adenosyl-L-homocysteine + H2O <=> S-Inosyl-L-homocysteine + Ammonia (R00193, EC 3.5.4.28). Catalysed by 5-methylthioadenosine/S-adenosylhomocysteine deaminase: JI748_11170.
* Tetrahydrobiopterin <=> 7,8-Dihydrobiopterin. Tetrahydrobiopterin + NADP+ <=> 7,8-Dihydrobiopterin + NADPH + H+ (R11765, EC 1.5.1.3). Catalysed by dihydrofolate reductase: JI748_04135.
* Naringenin 7-O-beta-D-glucoside <=> Naringin. Naringin + H2O <=> Naringenin 7-O-beta-D-glucoside + beta-L-Rhamnose (R13064, EC 3.2.1.40). Catalysed by alpha-L-rhamnosidase: JI748_00170.
* Naringenin <=> Naringenin 7-O-beta-D-glucoside. Naringenin 7-O-beta-D-glucoside + H2O <=> Naringenin + beta-D-Glucose (R13081, EC 3.2.1.21). Catalysed by beta-glucosidase: JI748_10700.
* (S)-4-Hydroxymandelonitrile <=> Dhurrin. Dhurrin + H2O <=> (S)-4-Hydroxymandelonitrile + beta-D-Glucose (R10035, EC 3.2.1.21). Catalysed by beta-glucosidase: JI748_10700.
* S-(Hydroxymethyl)glutathione <=> S-Formylglutathione. S-(Hydroxymethyl)glutathione + NAD+ <=> S-Formylglutathione + NADH + H+ (R06983, EC 1.1.1.284). Catalysed by S-(hydroxymethyl)glutathione dehydrogenase / alcohol dehydrogenase: JI748_05275.
* Molybdoenzyme molybdenum cofactor <=> Guanylyl molybdenum cofactor. Molybdoenzyme molybdenum cofactor + GTP <=> Guanylyl molybdenum cofactor + Diphosphate (R11581, EC 2.7.7.77). Catalysed by molybdenum cofactor guanylyltransferase: JI748_07565.
* Molybdoenzyme molybdenum cofactor <=> Cytidylyl molybdenum cofactor. Molybdoenzyme molybdenum cofactor + CTP <=> Cytidylyl molybdenum cofactor + Diphosphate (R11582, EC 2.7.7.76). Catalysed by molybdenum cofactor cytidylyltransferase: JI748_16455.
* 5-Oxoproline <=> L-Glutamate. ATP + 5-Oxoproline + 2 H2O <=> ADP + Orthophosphate + L-Glutamate (R00251, EC 3.5.2.9). Catalysed by 5-oxoprolinase (ATP-hydrolysing) subunit A: JI748_06660.
* Propanoate <=> Propanoyl-CoA. ATP + Propanoate + CoA <=> AMP + Diphosphate + Propanoyl-CoA (R00925, EC 6.2.1.1). Catalysed by acetyl-CoA synthetase: acs.
* myo-Inositol 4-phosphate <=> myo-Inositol. myo-Inositol 4-phosphate + H2O <=> myo-Inositol + Orthophosphate (R01186, EC 3.1.3.25). Catalysed by myo-inositol-1(or 4)-monophosphatase: JI748_01335, JI748_09790, JI748_10260.
* Glycerone <=> Glycerone phosphate. Phosphoenolpyruvate + Glycerone <=> Pyruvate + Glycerone phosphate (R01012, EC 2.7.1.121). Catalysed by phosphoenolpyruvate---glycerone phosphotransferase subunit DhaK: JI748_12055; phosphoenolpyruvate---glycerone phosphotransferase subunit DhaL: JI748_12060.
* 4-Aminobutyraldehyde <=> 4-Aminobutanoate. 4-Aminobutyraldehyde + NADP+ + H2O <=> 4-Aminobutanoate + NADPH + H+ (R01986, EC 1.2.1.3). Catalysed by aldehyde dehydrogenase (NAD+): JI748_11740, JI748_12490.
* 4-Aminobutyraldehyde <=> 4-Aminobutanoate. 4-Aminobutyraldehyde + NAD+ + H2O <=> 4-Aminobutanoate + NADH + H+ (R02549, EC 1.2.1.3). Catalysed by aldehyde dehydrogenase (NAD+): JI748_11740, JI748_12490.
* Carboxyspermidine <=> Spermidine. Carboxyspermidine <=> Spermidine + CO2 (R09081, EC 4.1.1.96). Catalysed by carboxynorspermidine decarboxylase: JI748_03915.
* 3,4-Dihydroxymandelaldehyde <=> 3,4-Dihydroxyphenylethyleneglycol. 3,4-Dihydroxyphenylethyleneglycol + NAD+ <=> 3,4-Dihydroxymandelaldehyde + NADH + H+ (R04880, EC 1.1.1.1). Catalysed by S-(hydroxymethyl)glutathione dehydrogenase / alcohol dehydrogenase: JI748_05275.
* Creatinine <=> N-Methylhydantoin. Creatinine + H2O <=> N-Methylhydantoin + Ammonia (R02922, EC 3.5.4.21). Catalysed by cytosine/creatinine deaminase: JI748_11120.
* L-Glutamate 5-semialdehyde <=> L-Glutamate. L-Glutamate 5-semialdehyde + NAD+ + H2O <=> L-Glutamate + NADH + H+ (R00245, EC 1.2.1.88). Catalysed by RHH-type transcriptional regulator, proline utilization regulon repressor / proline dehydrogenase / delta 1-pyrroline-5-carboxylate dehydrogenase: putA.
* 3'-Phosphoadenylyl sulfate <=> Adenylyl sulfate. 3'-Phosphoadenylyl sulfate + H2O <=> Adenylyl sulfate + Orthophosphate (R00508, EC 3.1.3.7). Catalysed by 3'(2'), 5'-bisphosphate nucleotidase: cysQ (JI748_08670).
* D-Galactose <=> D-Galactono-1,4-lactone. D-Galactose + NAD+ <=> D-Galactono-1,4-lactone + NADH + H+ (R01094, EC 1.1.1.48). Catalysed by D-galactose 1-dehydrogenase: JI748_13590.
* D-Galactose <=> D-Galactono-1,4-lactone. D-Galactose + NADP+ <=> D-Galactono-1,4-lactone + NADPH + H+ (R01097, EC 1.1.1.48). Catalysed by D-galactose 1-dehydrogenase: JI748_13590.
* UDP-L-arabinose <=> UDP-L-arabinofuranose (R09009, EC 5.4.99.9). Catalysed by UDP-galactopyranose mutase: glf.
* Arabinan <=> L-Arabinose. Arabinan + H2O <=> Arabinan + L-Arabinose (R01762, EC 3.2.1.55). Catalysed by alpha-L-arabinofuranosidase: JI748_12890.
* Raffinose <=> Sucrose. Raffinose + H2O <=> D-Galactose + Sucrose (R01103, EC 3.2.1.22). Catalysed by alpha-galactosidase: JI748_02355.
* Melibiose <=> D-Glucose. Melibiose + H2O <=> D-Galactose + D-Glucose (R01101, EC 3.2.1.22). Catalysed by alpha-galactosidase: JI748_02355.
* D-Gal alpha 1->6D-Gal alpha 1->6D-Glucose <=> D-Galactose. D-Gal alpha 1->6D-Gal alpha 1->6D-Glucose + H2O <=> D-Galactose + Melibiose (R05549, EC 3.2.1.22). Catalysed by alpha-galactosidase: JI748_02355.
* Raffinose <=> Stachyose. Stachyose + H2O <=> Raffinose + D-Galactose (R03634, EC 3.2.1.22). Catalysed by alpha-galactosidase: JI748_02355.
* sn-Glycerol 3-phosphate <=> Glycerone phosphate. sn-Glycerol 3-phosphate + NAD+ <=> Glycerone phosphate + NADH + H+ (R00842, EC 1.1.1.94). Catalysed by glycerol-3-phosphate dehydrogenase (NAD(P)+): JI748_15815.
* sn-Glycerol 3-phosphate <=> Glycerone phosphate. sn-Glycerol 3-phosphate + NADP+ <=> Glycerone phosphate + NADPH + H+ (R00844, EC 1.1.1.94). Catalysed by glycerol-3-phosphate dehydrogenase (NAD(P)+): JI748_15815.
* sn-Glycerol 3-phosphate <=> Glycerol. ATP + Glycerol <=> ADP + sn-Glycerol 3-phosphate (R00847, EC 2.7.1.30). Catalysed by glycerol kinase: glpK (JI748_00120), glpK (JI748_10775).
* sn-Glycerol 3-phosphate <=> Glycerone phosphate. sn-Glycerol 3-phosphate + FAD <=> Glycerone phosphate + FADH2 (R00848, EC 1.1.5.3). Catalysed by glycerol-3-phosphate dehydrogenase: glpD (JI748_10770).
* sn-Glycerol 3-phosphate <=> 1-Acyl-sn-glycerol 3-phosphate. Acyl phosphate + sn-Glycerol 3-phosphate <=> 1-Acyl-sn-glycerol 3-phosphate + Orthophosphate (R12241, EC 2.3.1.275). Catalysed by acyl phosphate:glycerol-3-phosphate acyltransferase: plsY (JI748_06085).
* N-Acetyl-D-glucosamine 6-phosphate <=> D-Glucosamine 6-phosphate. N-Acetyl-D-glucosamine 6-phosphate + H2O <=> D-Glucosamine 6-phosphate + Acetate (R02059, EC 3.5.1.25). Catalysed by N-acetylglucosamine-6-phosphate deacetylase: nagA (JI748_08200), JI748_11820.
* N-Acetyl-D-glucosamine 6-phosphate <=> N-Acetyl-D-mannosamine 6-phosphate (R02087, EC 5.1.3.9). Catalysed by N-acylglucosamine-6-phosphate 2-epimerase: JI748_11330.
* N-Acetyl-D-glucosamine 6-phosphate <=> N-Acetylmuramic acid 6-phosphate. (R)-Lactate + N-Acetyl-D-glucosamine 6-phosphate <=> N-Acetylmuramic acid 6-phosphate + H2O (R08555, EC 4.2.1.126). Catalysed by N-acetylmuramic acid 6-phosphate etherase: JI748_08215, murQ (JI748_11300).
* Lactosylceramide <=> Globotriaosylceramide. H2O + Globotriaosylceramide <=> D-Galactose + Lactosylceramide (R05961, EC 3.2.1.22). Catalysed by alpha-galactosidase: JI748_02355.
* Globotriaosylceramide <=> Globoside. H2O + Globoside <=> N-Acetyl-D-galactosamine + Globotriaosylceramide (R05963, EC 3.2.1.52). Catalysed by hexosaminidase: JI748_13080.
* GM3 <=> GM2. GM2 + H2O <=> GM3 + N-Acetyl-D-galactosamine (R06004, EC 3.2.1.52). Catalysed by hexosaminidase: JI748_13080.
* 5-Dehydro-4-deoxy-D-glucuronate <=> (4S)-4,6-Dihydroxy-2,5-dioxohexanoate (R04383, EC 5.3.1.17). Catalysed by 4-deoxy-L-threo-5-hexosulose-uronate ketol-isomerase: kduI (JI748_01825).
* 4-Deoxy-L-threo-hex-4-enopyranuronate <=> 5-Dehydro-4-deoxy-D-glucuronate (R13196, EC 4.2.99.25). Catalysed by unsaturated pyranuronate lyase: JI748_01835.
* CDP-diacylglycerol <=> Phosphatidylglycerophosphate. CDP-diacylglycerol + sn-Glycerol 3-phosphate <=> CMP + Phosphatidylglycerophosphate (R01801, EC 2.7.8.5). Catalysed by CDP-diacylglycerol---glycerol-3-phosphate 3-phosphatidyltransferase: pgsA (JI748_02440).
* Cardiolipin <=> Phosphatidylglycerol. 2 Phosphatidylglycerol <=> Cardiolipin + Glycerol (R07390, EC 2.7.8.-). Catalysed by cardiolipin synthase A/B: cls (JI748_07595).
* D-Glucose 6-phosphate <=> D-Fructose 6-phosphate (R00771, EC 5.3.1.9). Catalysed by glucose-6-phosphate isomerase: pgi.
* D-Glucose 6-phosphate <=> 1D-myo-Inositol 3-phosphate (R07324, EC 5.5.1.4). Catalysed by myo-inositol-1-phosphate synthase: JI748_09475.
* Lactosylceramide sulfate <=> Gangliotriaosylceramide-II3 sulfate. Gangliotriaosylceramide-II3 sulfate + H2O <=> Lactosylceramide sulfate + N-Acetyl-D-galactosamine (R12963, EC 3.2.1.52). Catalysed by hexosaminidase: JI748_13080.
* Glutathione <=> Cys-Gly. Glutathione + H2O <=> Cys-Gly + L-Glutamate (R00494, EC 3.4.19.13). Catalysed by gamma-glutamyltranspeptidase / glutathione hydrolase: JI748_11200.
* Cys-Gly <=> Glycine + L-Cysteine. Cys-Gly + H2O <=> L-Cysteine + Glycine (R00899, EC 3.4.11.1, 3.4.11.2). Catalysed by leucyl aminopeptidase: JI748_12400; aminopeptidase N: pepN (JI748_08900).
* Glutathione <=> (5-L-Glutamyl)-L-amino acid. Glutathione + L-Amino acid <=> Cys-Gly + (5-L-Glutamyl)-L-amino acid (R01262, EC 2.3.2.2). Catalysed by gamma-glutamyltranspeptidase / glutathione hydrolase: JI748_11200.
* Glutathione <=> R-S-Glutathione. RX + Glutathione <=> Halide + R-S-Glutathione (R03522, EC 2.5.1.18). Catalysed by glutathione S-transferase: JI748_01065, JI748_01690, JI748_02240, JI748_05695, JI748_14100.
